Pyrimidine catabolism in an organism or community that the file does not name
Subsystem of SRR9222513.asm1 (Gibbons-Lab/2021_microbiome_course_data), a genome-scale metabolic model of an organism or community that the file does not name. It holds 5 reactions and 4 genes.
The model file names no subsystems; reactions are grouped by the subsystem or pathway that their identifiers have in BiGG, VMH, KEGG or MetaCyc, so a group may be only a fragment of its pathway.

reaction | equation | compartment | EC | gene rule | PMID
DHPM1: Dihydropyrimidinase (5,6-dihydrouracil) | 5,6-dihydrouracil + H2O → N-Carbamoyl-beta-alanine + H+ | cytosol | 3.5.2.2 | k141_154_8 | -
UPPN: B-ureidopropionase | N-Carbamoyl-beta-alanine + H2O + 2 H+ → Beta-Alanine + CO2 + Ammonium | cytosol | 3.5.1.6 | k141_46_2 | -
DHPM2: Dihydropyrimidinase (dihydrothymine) | 5,6-Dihydrothymine + H2O → 3-Ureidoisobutyrate + H+ | cytosol | 3.5.2.2 | k141_154_8 | -
DURAD: Dihydrouracil dehydrogenase (NADP) | 5,6-dihydrouracil + Nicotinamide adenine dinucleotide phosphate ⇌ H+ + Nicotinamide adenine dinucleotide phosphate - reduced + Uracil | cytosol | 1.3.1.2 | k141_186_13 or k141_51_19 | -
DURAD2: Dihydrothymin dehydrogenase (NADP) | 5,6-Dihydrothymine + Nicotinamide adenine dinucleotide phosphate ⇌ H+ + Nicotinamide adenine dinucleotide phosphate - reduced + Thymine | cytosol | 1.3.1.2 | k141_186_13 | -

Genes: k141_154_8, k141_186_13, k141_51_19, k141_46_2